Model Exported from COBRA Toolbox (emilpaulitz/PCM): Phosphonate and phosphinate metabolism
Organism: an organism or community that the file does not name
4 reactions and 3 genes.

- 1-Carboxyvinyl carboxyphosphonate → 3-(Hydrohydroxyphosphoryl)pyruvate + CO2, carbon dioxide in the chloroplast. 1-carboxyvinyl carboxyphosphonate phosphorylmutase (decarboxylating), encoded by ATBay_0_1G30020. Evidence and GPR from Uniprot or BRENDA
- 1-Carboxyvinyl carboxyphosphonate → 3-(Hydrohydroxyphosphoryl)pyruvate + CO2, carbon dioxide in the chloroplast. 1-carboxyvinyl carboxyphosphonate phosphorylmutase (decarboxylating), encoded by ATBay_0_1G69470. Evidence and GPR from Uniprot or BRENDA
- H2O, water + alpha-D-Ribose 1,2-cyclic phosphate 5-phosphate → D-Ribose 1,5-bisphosphate in the chloroplast. 5-phospho-alpha-D-ribose 1,2-cyclic phosphate 2-phosphohydrolase (alpha-D-ribose 1,5-bisphosphate-forming), no gene assigned. Evidence and GPR from Uniprot or BRENDA
- 2-Phosphinomethylmalate → 3-Phosphinomethylmalate in the chloroplast. 2-phosphinomethylmalate hydro-lyase [3-phosphinomethylmalate-forming];, encoded by ATBay_0_2G13600. Evidence and GPR from Uniprot or BRENDA

Genes: ATBay_0_1G30020, ATBay_0_1G69470, ATBay_0_2G13600